One subsystem of Path2Models BMID000000142575, a genome-scale metabolic model of Streptomyces hygroscopicus subsp. jinggangensis TL01: 2 reactions and 3 genes.
The model assigns no subsystems; reactions are grouped by the KEGG pathway of their KEGG reaction, so a group may be only a fragment of its pathway. Arrows are two-way because the pipeline did not curate directions.

- H2O + penicillin <=> 6-aminopenicillanic acid zwitterion + fatty acid anion in the intracellular. Penicillin amidohydrolase (EC 3.5.1.11), encoded by SHJGH_4416 or SHJGH_4799. KEGG R02170.
- H(+) + deacetylcephalosporin C(1-) + acetate <=> cephalosporin C(1-) + H2O in the intracellular. Cephalosporin-C acetylhdrolase (EC 3.1.1.41), encoded by SHJGH_2056. KEGG R03062.

Genes: SHJGH_4416, SHJGH_4799, SHJGH_2056

Subsystem: Penicillin and cephalosporin biosynthesis